One subsystem of 1415775.6 (emmamglass/PATHGENN), a genome-scale metabolic model of Clostridium baratii str. Sullivan: 74 reactions and 93 genes.
The model file names no subsystems; reactions are grouped by the subsystem or pathway that their identifiers have in BiGG, VMH, KEGG or MetaCyc, so a group may be only a fragment of its pathway.
The model names genes by KEGG entries, such as atm:ANT_07310. These are probably homologs, not this organism's own genes.

- APS + ATP => Sulfate + AppppA + H+ in the cytosol. APS:ATP adenylyltransferase (EC 2.7.7.53), encoded by atm:ANT_07310 or pfi:PFC_04760.
- H2O + AppppA <=> 2 ADP in the cytosol. Bis(5'-Nucleosyl)-Tetraphosphatase (Symmetrical) (EC 3.6.1.41), encoded by coo:CCU_09870.
- ATP + ADP => Phosphate + H+ + AppppA in the cytosol. ADP:ATP adenylyltransferase (EC 2.7.7.53), encoded by atm:ANT_07310 or pfi:PFC_04760.
- H2O + ATP => ADP + Phosphate + H+ in the cytosol. 3.6.4.9-RXN (EC 3.6.1.15, 3.6.1.3, 3.6.1.5), encoded by aaxa:NCTC10138_00241 or ddf:DEFDS_0301 or aug:URS_0043 or dhd:Dhaf_3727 or saf:SULAZ_1426 or cbv:U729_1694 or cfm:BJL90_02685.
- ATP => cAMP + PPi + H+ in the cytosol. Adenylate Cyclase, Nucleus (EC 4.6.1.1), encoded by lep:Lepto7376_1083 or dwd:DSCW_13720 or mico:GDR74_02445 or lfs:HFV01_24045 or ter:Tery_3412 or tig:THII_0542 or aba:Acid345_2395 or rhl:LPU83_pLPU83d0820 or emx:FKV68_21460 or cbv:U729_409 or oac:Oscil6304_3621 or lbo:LBWT_16550 or arp:NIES39_E02730 or oxy:HCG48_00460 or grs:C7S20_09040 or bof:FQV39_14950.
- H2O + cAMP => AMP + H+ in the cytosol. Adenosine 3',5'-Phosphate 5'-Nucleotidohydrolase, Nucleus (EC 3.1.4.17, 3.1.4.53), encoded by ccoh:SAMEA4530647_0482 or eio:H9L01_08020 or fsy:FsymDg_3445.
- GTP => cGMP + PPi + H+ in the cytosol. Guanylate Cyclase, Nucleus (EC 4.6.1.1, 4.6.1.2), encoded by lep:Lepto7376_1083 or dwd:DSCW_13720 or mico:GDR74_02445 or lfs:HFV01_24045 or ter:Tery_3412 or tig:THII_0542 or aba:Acid345_2395 or rhl:LPU83_pLPU83d0820 or emx:FKV68_21460 or cbv:U729_409 or oac:Oscil6304_3621 or lbo:LBWT_16550 or arp:NIES39_E02730 or oxy:HCG48_00460 or grs:C7S20_09040 or bof:FQV39_14950.
- PPi + APS => ATP + Sulfate in the cytosol. Sulfate Adenylyltransferase (EC 2.7.7.4), encoded by azz:DEW08_13305 or bomb:GT348_07960 or ipo:Ilyop_2848 or tmo:TMO_0687 or lse:F1C12_08755 or nio:NITINOP_1277 or mgy:MGMSRv2__0471.
- ATP + APS <=> 3-phosphoadenylylsulfate + ADP + H+ in the cytosol. Adenylylsulfate Kinase (EC 2.7.1.25), encoded by azz:DEW08_13305 or bomb:GT348_07960 or ipo:Ilyop_2848 or tmo:TMO_0687 or nio:NITINOP_1277 or mgy:MGMSRv2__0471.
- ATP + GTP <=> Guanosine 5'-triphosphate,3'-diphosphate + AMP + 2 H+ in the cytosol. Gtp Diphosphokinase (EC 2.7.6.5), encoded by cbv:U729_3017 or cbv:U729_2925 or cbv:U729_486.
- H2O + Guanosine 5'-triphosphate,3'-diphosphate => Phosphate + H+ + Guanosine 3',5'-bis(diphosphate) in the cytosol. Guanosine-5'-Triphosphate,3'-Diphosphate Pyrophosphatase (EC 3.6.1.11, 3.6.1.40), encoded by tcm:HL41_06670 or tid:Thein_0147 or cbv:U729_2040.
- Guanosine 3',5'-bis(diphosphate) + H2O => PPi + GDP in the cytosol. Guanosine-3',5'-bis(diphosphate) 3'-pyrophosphohydrolase (EC 3.1.7.2), encoded by cbv:U729_3017.
- 5'-Phosphoribosyl-4-carboxy-5-aminoimidazole => 5-phosphoribosyl-5-carboxyaminoimidazole + H+ in the cytosol. 5-carboxyamino-1-(5-phospho-D-ribosyl)imidazole carboxymutase (EC 5.4.99.18), encoded by cbv:U729_2109 or iho:Igni_0334.
- GDP + Phosphoenolpyruvate + H+ <=> Pyruvate + GTP in the cytosol. GTP:pyruvate 2-O-phosphotransferase (EC 2.7.1.40), encoded by cbv:U729_761 or cbv:U729_1700 or cbv:U729_1960 or cbv:U729_643.
- Phosphoenolpyruvate + H+ + dGDP <=> Pyruvate + dGTP in the cytosol. dATP:pyruvate O2-phosphotransferase (EC 2.7.1.40), encoded by cbv:U729_761 or cbv:U729_1700 or cbv:U729_1960 or cbv:U729_643.
- Phosphoenolpyruvate + H+ + dADP <=> Pyruvate + dATP in the cytosol. dATP:pyruvate 2-O-phosphotransferase (EC 2.7.1.40), encoded by cbv:U729_761 or cbv:U729_1700 or cbv:U729_1960 or cbv:U729_643.
- ATP + dADP <=> ADP + dATP in the cytosol. Dadp Phosphotransferase (EC 2.7.4.6), encoded by cbv:U729_3059.
- dGTP + H2O <=> Deoxyguanosine + Triphosphate + H+ in the cytosol. dGTP triphosphohydrolase (EC 3.1.5.1), encoded by cbv:U729_27.
- H2O + dGTP => dGMP + PPi + 2 H+ in the cytosol. 2'-Deoxyguanosine 5'-triphosphate diphosphohydrolase (EC 3.6.1.-, 3.6.1.19), encoded by cst:CLOST_0588 or pbq:C3V37_07720 or bvu:BVU_2575 or cbv:U729_1516 or ntr:B0W44_04475.
- H2O + dGMP => Phosphate + Deoxyguanosine in the cytosol. 2'-Deoxyguanosine 5'-monophosphate phosphohydrolase (EC 3.1.3.5), encoded by tco:Theco_3574 or pswu:SY83_03090 or bana:BARAN1_0251.
- ATP + H+ + dGMP <=> ADP + dGDP in the cytosol. Dgmp Phosphotransferase (EC 2.7.4.12, 2.7.4.8), encoded by cbv:U729_2849.
- GDP + trdrd <=> H2O + dGDP + trdox in the cytosol. 2'-Deoxyguanosine 5'-diphosphate:oxidized-thioredoxin (EC 1.17.4.1), encoded by cbv:U729_1392 or cbv:U729_1393 or kcr:Kcr_0134.
- ATP + dGDP <=> ADP + dGTP in the cytosol. Dgdp Phosphotransferase (EC 2.7.4.6), encoded by cbv:U729_3059.
- ADP + trdrd <=> H2O + dADP + trdox in the cytosol. 2'-Deoxyadenosine 5'-diphosphate:oxidized-thioredoxin (EC 1.17.4.1), encoded by cbv:U729_1392 or cbv:U729_1393 or kcr:Kcr_0134.
- dAMP + ATP + H+ <=> ADP + dADP in the cytosol. Atp:Damp Phosphotransferase (EC 2.7.4.11, 2.7.4.3), encoded by cbv:U729_1367 or sai:Saci_0443.
- ADPribose + H2O => AMP + 2 H+ + ribose-5-phosphate in the cytosol. Adp-Ribose Pyrophosphatase (EC 3.6.1.-, 3.6.1.13, 3.6.1.21), encoded by cbv:U729_2675 or mla:Mlab_0185 or ans:ArsFIN_06650 or cbv:U729_1844.
- XAN + PRPP => PPi + H+ + XMP in the cytosol. Xmp:Pyrophosphate Phosphoribosyltransferase (EC 2.4.2.22, 2.4.2.8), encoded by eth:CK496_07920 or cbv:U729_990 or cbv:U729_3046 or cbv:U729_1280.
- XMP + ATP + NH3 => AMP + GMP + PPi + 3 H+ in the cytosol. Gmp Synthetase (EC 6.3.4.1, 6.3.5.2), encoded by cbv:U729_1490.
- H2O + GMP <=> Guanosine + Phosphate in the cytosol. 5'-AMP nucleotidase (EC 3.1.3.5), encoded by tco:Theco_3574 or pswu:SY83_03090 or bana:BARAN1_0251.
- ATP + H+ + GMP <=> ADP + GDP in the cytosol. Guanylate Kinase (EC 2.7.4.8), encoded by cbv:U729_2849.
- H2O + ATP + L-Glutamine + XMP => PPi + AMP + L-Glutamate + 3 H+ + GMP in the cytosol. GMP synthase (EC 6.3.5.2), encoded by cbv:U729_1490.
- IMP + H2O + NAD <=> NADH + H+ + XMP in the cytosol. IMP dehydrogenase (EC 1.1.1.205), encoded by mjh:JH146_0021 or cbv:U729_1489.
- H2O + XMP => Xanthosine + Phosphate in the cytosol. Xanthosine 5'-Phosphate Phosphohydrolase (EC 3.1.3.5), encoded by tco:Theco_3574 or pswu:SY83_03090 or bana:BARAN1_0251.
- Guanine + PRPP => PPi + H+ + GMP in the cytosol. Diphosphate 5-Phospho-Alpha-D-Ribosyltransferase (EC 2.4.2.22, 2.4.2.7, 2.4.2.8), encoded by eth:CK496_07920 or cbv:U729_990 or syf:Synpcc7942_2454 or cbv:U729_3046 or cbv:U729_3018 or cbv:U729_1280.
- XTP + H2O => PPi + 2 H+ + XMP in the cytosol. XTP pyrophosphohydrolase (EC 3.6.1.-, 3.6.1.19, 3.6.1.66), encoded by cst:CLOST_0588 or pbq:C3V37_07720 or bvu:BVU_2575 or cbv:U729_1516 or ntr:B0W44_04475.
- H2O + GTP => PPi + 2 H+ + GMP in the cytosol. GTP diphosphohydrolase (diphosphate-forming) (EC 3.6.1.19, 3.6.1.8), encoded by cst:CLOST_0588 or pbq:C3V37_07720 or bvu:BVU_2575 or cbv:U729_1516 or ntr:B0W44_04475.
- ATP + AMP + H+ <=> 2 ADP in the cytosol. Adenylokinase (EC 2.7.4.3), encoded by cbv:U729_1367 or sai:Saci_0443.
- ATP + IDP <=> ADP + ITP in the cytosol. ATP:IDP phosphotransferase (EC 2.7.4.6), encoded by cbv:U729_3059.
- H2O + ITP => PPi + 2 H+ + IMP in the cytosol. Inosine 5'-triphosphate pyrophosphohydrolase (EC 3.6.1.-, 3.6.1.19, 3.6.1.8), encoded by cst:CLOST_0588 or pbq:C3V37_07720 or bvu:BVU_2575 or cbv:U729_1516 or ntr:B0W44_04475.
- H2O + IMP <=> Inosine + Phosphate in the cytosol. 5'-AMP nucleotidase (EC 3.1.3.5, 3.1.3.99), encoded by tco:Theco_3574 or pswu:SY83_03090 or bana:BARAN1_0251.
- H2O + H+ + Adenosine <=> NH3 + Inosine in the cytosol. Adenosine Deaminase (EC 3.5.4.4), encoded by cbv:U729_3034.
- GTP + L-Aspartate + IMP => Phosphate + GDP + 2 H+ + Adenylosuccinate in the cytosol. ADENYLOSUCCINATE-SYNTHASE-RXN (EC 6.3.4.4), encoded by cbv:U729_1065.
- Adenylosuccinate <=> AMP + Fumarate in the cytosol. 6-N-(1,2-dicarboxyethyl)AMP AMP-lyase (EC 4.3.2.2), encoded by cbv:U729_2768.
- SAICAR <=> Fumarate + AICAR in the cytosol. 6-N-(1,2-Dicarboxyethyl)Amp Amp-Lyase (EC 4.3.2.2), encoded by cbv:U729_2768.
- AICAR + 10-Formyltetrahydrofolate <=> FAICAR + Tetrahydrofolate in the cytosol. 10-Formyltetrahydrofolate:5'-phosphoribosyl-5-amino-4- (EC 2.1.2.3), encoded by cbv:U729_2114.
- 10-Formyltetrahydrofolate + GAR <=> H+ + Tetrahydrofolate + N-Formyl-GAR in the cytosol. Phosphoribosylglycinamide Formyltransferase (EC 2.1.2.2), encoded by cbv:U729_2113.
- N-Formyl-GAR + H2O + ATP + L-Glutamine => 5'-Phosphoribosylformylglycinamidine + ADP + Phosphate + L-Glutamate + H+ in the cytosol. Phosphoribosylformylglycinamidine Synthase (EC 6.3.5.3), encoded by cbv:U729_2108 or hco:LOKO_01542.
- ATP + 5'-Phosphoribosylformylglycinamidine <=> AIR + ADP + Phosphate + H+ in the cytosol. Phosphoribosylformylglycinamidine Cyclo-Ligase (EC 6.3.3.1), encoded by clt:CM240_2724 or cbv:U729_2112.
- FAICAR => H2O + IMP in the cytosol. IMP 1,2-hydrolase (decyclizing) (EC 2.1.2.3, 3.5.4.10), encoded by cbv:U729_2114.
- =>. ATP:ADP phosphatransferase, encoded by cbv:U729_3059. Closed in the default model.
- ATP + GDP <=> ADP + GTP in the cytosol. Gdp Phosphotransferase (EC 2.7.4.6), encoded by cbv:U729_3059.
- dIDP + ATP <=> dITP + ADP in the cytosol. Atp:Didp Phosphotransferase (EC 2.7.4.6), encoded by cbv:U729_3059.
- dITP + H2O => dIMP + PPi + 2 H+ in the cytosol. 2'-Deoxyinosine-5'-triphosphate pyrophosphohydrolase (EC 3.6.1.-, 3.6.1.19), encoded by cst:CLOST_0588 or pbq:C3V37_07720 or bvu:BVU_2575 or cbv:U729_1516 or ntr:B0W44_04475.
- H2O + AMP => Adenosine + Phosphate in the cytosol. 5'-Nucleotidase (EC 3.1.3.5), encoded by tco:Theco_3574 or pswu:SY83_03090 or bana:BARAN1_0251.
- Phosphate + Adenosine <=> Adenine + Ribose 1-phosphate in the cytosol. Purine Nucleoside Phosphorylase (EC 2.4.2.1), encoded by cbv:U729_1252 or cbv:U729_2321.
- Adenine + deoxyribose-1-phosphate => Phosphate + Deoxyadenosine in the cytosol. Deoxyadenosine:orthophosphate ribosyltransferase (EC 2.4.2.1), encoded by cbv:U729_1252 or cbv:U729_2321.
- ATP + Deoxyadenosine <=> ADP + H+ + dAMP in the cytosol. ATP:deoxyadenosine 5'-phosphotransferase (EC 2.7.1.76), encoded by lcr:LCRIS_01990.
- H2O + dAMP => Deoxyadenosine + Phosphate in the cytosol. 2'-Deoxyadenosine 5'-monophosphate phosphohydrolase (EC 3.1.3.5), encoded by tco:Theco_3574 or pswu:SY83_03090 or bana:BARAN1_0251.
- H2O + H+ + Deoxyadenosine <=> NH3 + Deoxyinosine in the cytosol. Deoxyadenosine Aminohydrolase (EC 3.5.4.4), encoded by cbv:U729_3034.
- PRPP + Adenine => PPi + AMP + H+ in the cytosol. ADENPRIBOSYLTRAN-RXN (EC 2.4.2.7, 2.4.2.8), encoded by syf:Synpcc7942_2454 or cbv:U729_3046 or cbv:U729_3018 or cbv:U729_1280.
- HYXN + Ribose 1-phosphate => Phosphate + Inosine in the cytosol. Inosine:Phosphate Alpha-D-Ribosyltransferase (EC 2.4.2.1, 2.4.2.15), encoded by cbv:U729_1252 or cbv:U729_2321.
- XAN + Ribose 1-phosphate => Phosphate + Xanthosine in the cytosol. Xanthosine:Orthophosphate Ribosyltransferase (EC 2.4.2.-, 2.4.2.1), encoded by cbv:U729_1252 or cbv:U729_2321.
- Guanine + Ribose 1-phosphate => Phosphate + Guanosine in the cytosol. Purine Nucleoside Phosphorylase (EC 2.4.2.1, 2.4.2.15), encoded by cbv:U729_1252 or cbv:U729_2321.
- Guanine + deoxyribose-1-phosphate => Phosphate + Deoxyguanosine in the cytosol. Deoxyguanosine:orthophosphate ribosyltransferase (EC 2.4.2.1, 2.4.2.4), encoded by cbv:U729_1252 or cbv:U729_2321.
- HYXN + deoxyribose-1-phosphate => Deoxyinosine + Phosphate in the cytosol. Deoxyinosine:orthophosphate ribosyltransferase (EC 2.4.2.1, 2.4.2.4), encoded by cbv:U729_1252 or cbv:U729_2321.
- 5-Amino-4-imidazolecarboxyamide + PRPP => AICAR + PPi + H+ in the cytosol. 1-(5'-Phosphoribosyl)-5-Amino-4-Imidazolecarboxamide:Pyrophosphate Phosphoribosyltransferase (EC 2.4.2.7), encoded by syf:Synpcc7942_2454 or cbv:U729_3018.
- PRPP + HYXN => PPi + H+ + IMP in the cytosol. Hypoxanthine Phosphoribosyltransferase (EC 2.4.2.8), encoded by cbv:U729_3046 or cbv:U729_1280.
- ATP + L-Aspartate + 5'-Phosphoribosyl-4-carboxy-5-aminoimidazole => SAICAR + ADP + Phosphate + 2 H+ in the cytosol. Phosphoribosylaminoimidazole-Succinocarboxamide Synthetase (EC 6.3.2.6), encoded by cbv:U729_2110.
- H2O + L-Glutamine + PRPP => 5-Phosphoribosylamine + PPi + L-Glutamate + H+ in the cytosol. Glutamine Ribosylpyrophosphate 5-Phosphate Amidotransferase (EC 2.4.2.14), encoded by cbv:U729_2111.
- ATP + Glycine + 5-Phosphoribosylamine => ADP + Phosphate + H+ + GAR in the cytosol. Phosphoribosylglycinamide Synthetase (EC 6.3.4.13), encoded by cbv:U729_2115.
- 2',3'-Cyclic GMP + H2O <=> Gp + H+ in the cytosol. 2',3'-Cyclic GMP 3'-nucleotidohydrolase (EC 3.1.4.16), encoded by cbv:U729_2172 or pswu:SY83_03090.
- H2O + Gp => Phosphate + Guanosine in the cytosol. 3'-nucleotidase (GMP) (EC 3.1.3.6), encoded by cbv:U729_2172 or pswu:SY83_03090.
- 2',3'-Cyclic AMP + H2O <=> 3'-AMP + H+ in the cytosol. 2',3'-Cyclic AMP 3'-nucleotidohydrolase (EC 3.1.4.16), encoded by cbv:U729_2172 or pswu:SY83_03090.
- H2O + 3'-AMP => Phosphate + Adenosine in the cytosol. 3'-Adenosine monophosphate phosphohydrolase (EC 3.1.3.6), encoded by cbv:U729_2172 or pswu:SY83_03090.

Genes: atm:ANT_07310, pfi:PFC_04760, cbv:U729_1490, aaxa:NCTC10138_00241, ddf:DEFDS_0301, aug:URS_0043, dhd:Dhaf_3727, saf:SULAZ_1426, cbv:U729_1694, cfm:BJL90_02685, cbv:U729_27, mjh:JH146_0021, cbv:U729_1489, lep:Lepto7376_1083, dwd:DSCW_13720, mico:GDR74_02445, lfs:HFV01_24045, ter:Tery_3412, tig:THII_0542, aba:Acid345_2395, rhl:LPU83_pLPU83d0820, emx:FKV68_21460, cbv:U729_409, oac:Oscil6304_3621, lbo:LBWT_16550, arp:NIES39_E02730, oxy:HCG48_00460, grs:C7S20_09040, bof:FQV39_14950, azz:DEW08_13305, bomb:GT348_07960, ipo:Ilyop_2848, tmo:TMO_0687, lse:F1C12_08755, nio:NITINOP_1277, mgy:MGMSRv2__0471, ccoh:SAMEA4530647_0482, eio:H9L01_08020, fsy:FsymDg_3445, cbv:U729_3017, cbv:U729_2925, cbv:U729_486, cbv:U729_2109, iho:Igni_0334, cbv:U729_761, cbv:U729_1700, cbv:U729_1960, cbv:U729_643, cbv:U729_2675, mla:Mlab_0185, ans:ArsFIN_06650, cbv:U729_1844, eth:CK496_07920, cbv:U729_990, cbv:U729_3046, cbv:U729_1280, syf:Synpcc7942_2454, cbv:U729_3018, cst:CLOST_0588, pbq:C3V37_07720, bvu:BVU_2575, cbv:U729_1516, ntr:B0W44_04475, cbv:U729_1392, cbv:U729_1393, kcr:Kcr_0134, cbv:U729_1367, sai:Saci_0443, coo:CCU_09870, cbv:U729_2108, hco:LOKO_01542, clt:CM240_2724, cbv:U729_2112, cbv:U729_3059, tco:Theco_3574, pswu:SY83_03090, bana:BARAN1_0251, cbv:U729_2849, cbv:U729_1252, cbv:U729_2321, cbv:U729_2114, cbv:U729_2110, tcm:HL41_06670, tid:Thein_0147, cbv:U729_2040, cbv:U729_2113, cbv:U729_2111, cbv:U729_2768, cbv:U729_2172, cbv:U729_2115, lcr:LCRIS_01990, cbv:U729_1065, cbv:U729_3034

Subsystem: Purine metabolism